# De Novo Triacylglycerol Biosynthesis TG(14:1(9Z)/18:3(6Z,9Z,12Z)/18:4(6Z,9Z,12Z,15Z)) (SMP0088548, PW089567)

Organism: Rattus norvegicus
Category: Metabolic

## Summary
A triglyceride (TG, triacylglycerol, TAG, or triacylglyceride) is an ester derived from glycerol and three fatty acids. Triglycerides are the main constituents of body fat in humans and other animals, as well as vegetable fat. They are also present in the blood to enable the bidirectional transference of adipose fat and blood glucose from the liver, and are a major component of human skin oils (Wikipedia). De novo biosynthesis of triglycerides is also known as the phosphatidic acid pathway, and it is mainly associated with the liver and adipose tissue. All membrane-localized enzymes are coloured dark green in the image. First, dihydroxyacetone phosphate (or glycerone phosphate) from glycolysis is used by the cytosolic enzyme glycerol-3-phosphate dehydrogenase [NAD(+)] to synthesize sn-glycerol 3-phosphate. Second, the mitochondrial outer membrane enzyme glycerol-3-phosphate acyltransferase esterifies an acyl-group to the sn-1 position of sn-glycerol 3-phosphate to form 1-acyl-sn-glycerol 3-phosphate (lysophosphatidic acid or LPA). The next three steps are localized to the endoplasmic reticulum membrane. The enzyme 1-acyl-sn-glycerol-3-phosphate acyltransferase converts LPA into phosphatidic acid (1,2-diacyl-sn-glycerol 3-phosphate) by esterifying an acyl-group to the sn-2 position of the glycerol backbone. Next, magnesium-dependent phosphatidate phosphatase catalyzes the conversion of phosphatidic acid into diacylglycerol. Last, the enzyme diacylglycerol O-acyltransferase synthesizes triacylglycerol from diacylglycerol and a fatty acyl-CoA.

## Proteins
Glycerol-3-phosphate dehydrogenase [NAD(+)] (Gpd1l, D3ZAP9); Glycerol-3-phosphate acyltransferase 2, mitochondrial (Gpat2, D3ZI76); 1-acylglycerol-3-phosphate O-acyltransferase 1; Lipin 2; Diacylglycerol O-acyltransferase 1 (Dgat1, Q9ERM3)

## Metabolites
Coenzyme A; DG(14:1(9Z)/18:3(6Z,9Z,12Z)/0:0); Dihydroxyacetone phosphate; Glycerol 3-phosphate; Hydrogen Ion; LPA(14:1(9Z)/0:0); Myristoleoyl-CoA; NAD; NADH; PA(14:1(9Z)/18:3(6Z,9Z,12Z)); Phosphate; Stearidonoyl-CoA; TG(14:1(9Z)/18:3(6Z,9Z,12Z)/18:4(6Z,9Z,12Z,15Z)); Water; gamma-Linolenoyl-CoA

## Steps
1. NADH + Dihydroxyacetone phosphate + Hydrogen Ion => NAD + Glycerol 3-phosphate; catalyst: Glycerol-3-phosphate dehydrogenase [NAD(+)], cytoplasmic (Gpd1l)
2. Myristoleoyl-CoA + Glycerol 3-phosphate => Coenzyme A + LPA(14:1(9Z)/0:0); catalyst: Glycerol-3-phosphate acyltransferase 2, mitochondrial (Gpat2)
3. Transport: LPA(14:1(9Z)/0:0) [Mitochondrial Outer Membrane] => LPA(14:1(9Z)/0:0) [Endoplasmic Reticulum Membrane]
4. gamma-Linolenoyl-CoA + LPA(14:1(9Z)/0:0) => Coenzyme A + PA(14:1(9Z)/18:3(6Z,9Z,12Z)); catalyst: 1-acylglycerol-3-phosphate O-acyltransferase 1
5. Water + PA(14:1(9Z)/18:3(6Z,9Z,12Z)) => DG(14:1(9Z)/18:3(6Z,9Z,12Z)/0:0) + Phosphate; catalyst: Lipin 2
6. DG(14:1(9Z)/18:3(6Z,9Z,12Z)/0:0) + Stearidonoyl-CoA => Coenzyme A + TG(14:1(9Z)/18:3(6Z,9Z,12Z)/18:4(6Z,9Z,12Z,15Z)); catalyst: Diacylglycerol O-acyltransferase (Dgat1)

## Linked pathways
Glycolysis via Dihydroxyacetone phosphate